# Fatty acid metabolism - Vibrio diabolicus
KEGG pathway vdb01212
Organism: Vibrio diabolicus (Prokaryotes > Bacteria > other Gammaproteobacteria > Vibrio)
Projected from a reference pathway through KEGG orthologs, so not all of it need apply to this organism.
Class: Pathway map

[Fatty acid biosynthesis, elongation (module M00083, complete in this genome)]
(1) Acetyl-[acyl-carrier protein] + Malonyl-[acyl-carrier protein] => Acetoacetyl-[acp]. Acetyl-[acyl-carrier protein] + Malonyl-[acyl-carrier protein] <=> Acetoacetyl-[acp] + CO2 + Acyl-carrier protein (R04355, EC 2.3.1.179, 2.3.1.41). Catalysed by 3-oxoacyl-[acyl-carrier-protein] synthase I: AL552_12810, AL552_19550; 3-oxoacyl-[acyl-carrier-protein] synthase II: AL552_12795, AL552_18885.
(2) Acetoacetyl-[acp] => (3R)-3-Hydroxybutanoyl-[acyl-carrier protein]. (3R)-3-Hydroxybutanoyl-[acyl-carrier protein] + NADP+ <=> Acetoacetyl-[acp] + NADPH + H+ (R04533, EC 1.1.1.100). Catalysed by 3-oxoacyl-[acyl-carrier protein] reductase: fabG (AL552_00060), AL552_04960, fabG (AL552_06025), AL552_12800, AL552_15425, fabG (AL552_18895).
(3) (3R)-3-Hydroxybutanoyl-[acyl-carrier protein] => But-2-enoyl-[acyl-carrier protein]. (3R)-3-Hydroxybutanoyl-[acyl-carrier protein] <=> But-2-enoyl-[acyl-carrier protein] + H2O (R04428, EC 4.2.1.59). Catalysed by 3-hydroxyacyl-[acyl-carrier protein] dehydratase / trans-2-decenoyl-[acyl-carrier protein] isomerase: AL552_15880; 3-hydroxyacyl-[acyl-carrier-protein] dehydratase: fabZ (AL552_20125).
(4) But-2-enoyl-[acyl-carrier protein] => Butyryl-[acp]. Butyryl-[acp] + NAD+ <=> But-2-enoyl-[acyl-carrier protein] + NADH + H+ (R04429, EC 1.3.1.9). Catalysed by enoyl-[acyl-carrier protein] reductase / trans-2-enoyl-CoA reductase (NAD+): AL552_07065, AL552_14395.
(5) Butyryl-[acp] + Malonyl-[acyl-carrier protein] => 3-Oxohexanoyl-[acp]. Butyryl-[acp] + Malonyl-[acyl-carrier protein] <=> 3-Oxohexanoyl-[acp] + CO2 + Acyl-carrier protein (R04952, EC 2.3.1.179, 2.3.1.41). Catalysed by 3-oxoacyl-[acyl-carrier-protein] synthase I: AL552_12810, AL552_19550; 3-oxoacyl-[acyl-carrier-protein] synthase II: AL552_12795, AL552_18885.
(6) 3-Oxohexanoyl-[acp] => (3R)-3-Hydroxyhexanoyl-[acyl-carrier protein]. (3R)-3-Hydroxyhexanoyl-[acyl-carrier protein] + NADP+ <=> 3-Oxohexanoyl-[acp] + NADPH + H+ (R04953, EC 1.1.1.100). Catalysed by 3-oxoacyl-[acyl-carrier protein] reductase: fabG, AL552_04960, AL552_12800, AL552_15425.
(7) (3R)-3-Hydroxyhexanoyl-[acyl-carrier protein] => trans-Hex-2-enoyl-[acp]. (3R)-3-Hydroxyhexanoyl-[acyl-carrier protein] <=> trans-Hex-2-enoyl-[acp] + H2O (R04954, EC 4.2.1.59). Catalysed by 3-hydroxyacyl-[acyl-carrier protein] dehydratase / trans-2-decenoyl-[acyl-carrier protein] isomerase: AL552_15880; 3-hydroxyacyl-[acyl-carrier-protein] dehydratase: fabZ.
(8) trans-Hex-2-enoyl-[acp] => Hexanoyl-[acp]. Hexanoyl-[acp] + NAD+ <=> trans-Hex-2-enoyl-[acp] + NADH + H+ (R04955, EC 1.3.1.9). Catalysed by enoyl-[acyl-carrier protein] reductase / trans-2-enoyl-CoA reductase (NAD+): AL552_07065, AL552_14395.
(9) Hexanoyl-[acp] + Malonyl-[acyl-carrier protein] => 3-Oxooctanoyl-[acp]. Hexanoyl-[acp] + Malonyl-[acyl-carrier protein] <=> 3-Oxooctanoyl-[acp] + CO2 + Acyl-carrier protein (R04957, EC 2.3.1.179, 2.3.1.41). Catalysed by 3-oxoacyl-[acyl-carrier-protein] synthase I: AL552_12810, AL552_19550; 3-oxoacyl-[acyl-carrier-protein] synthase II: AL552_12795, AL552_18885.
(10) 3-Oxooctanoyl-[acp] => (3R)-3-Hydroxyoctanoyl-[acyl-carrier protein]. (3R)-3-Hydroxyoctanoyl-[acyl-carrier protein] + NADP+ <=> 3-Oxooctanoyl-[acp] + NADPH + H+ (R04536, EC 1.1.1.100). Catalysed by 3-oxoacyl-[acyl-carrier protein] reductase: fabG, AL552_04960, AL552_12800, AL552_15425.
(11) (3R)-3-Hydroxyoctanoyl-[acyl-carrier protein] => trans-Oct-2-enoyl-[acp]. (3R)-3-Hydroxyoctanoyl-[acyl-carrier protein] <=> trans-Oct-2-enoyl-[acp] + H2O (R04537, EC 4.2.1.59). Catalysed by 3-hydroxyacyl-[acyl-carrier protein] dehydratase / trans-2-decenoyl-[acyl-carrier protein] isomerase: AL552_15880; 3-hydroxyacyl-[acyl-carrier-protein] dehydratase: fabZ.
(12) trans-Oct-2-enoyl-[acp] => Octanoyl-[acp]. Octanoyl-[acp] + NAD+ <=> trans-Oct-2-enoyl-[acp] + NADH + H+ (R04958, EC 1.3.1.9). Catalysed by enoyl-[acyl-carrier protein] reductase / trans-2-enoyl-CoA reductase (NAD+): AL552_07065, AL552_14395.
(13) Octanoyl-[acp] + Malonyl-[acyl-carrier protein] => 3-Oxodecanoyl-[acp]. Octanoyl-[acp] + Malonyl-[acyl-carrier protein] <=> 3-Oxodecanoyl-[acp] + CO2 + Acyl-carrier protein (R04960, EC 2.3.1.179, 2.3.1.41). Catalysed by 3-oxoacyl-[acyl-carrier-protein] synthase I: AL552_12810, AL552_19550; 3-oxoacyl-[acyl-carrier-protein] synthase II: AL552_12795, AL552_18885.
(14) 3-Oxodecanoyl-[acp] => (3R)-3-Hydroxydecanoyl-[acyl-carrier protein]. (3R)-3-Hydroxydecanoyl-[acyl-carrier protein] + NADP+ <=> 3-Oxodecanoyl-[acp] + NADPH (R04534, EC 1.1.1.100). Catalysed by 3-oxoacyl-[acyl-carrier protein] reductase: fabG, AL552_04960, AL552_12800, AL552_15425.
(15) (3R)-3-Hydroxydecanoyl-[acyl-carrier protein] => trans-Dec-2-enoyl-[acp]. (3R)-3-Hydroxydecanoyl-[acyl-carrier protein] <=> trans-Dec-2-enoyl-[acp] + H2O (R04535, EC 4.2.1.59). Catalysed by 3-hydroxyacyl-[acyl-carrier protein] dehydratase / trans-2-decenoyl-[acyl-carrier protein] isomerase: AL552_15880; 3-hydroxyacyl-[acyl-carrier-protein] dehydratase: fabZ.
(16) trans-Dec-2-enoyl-[acp] => Decanoyl-[acp]. Decanoyl-[acp] + NAD+ <=> trans-Dec-2-enoyl-[acp] + NADH + H+ (R04961, EC 1.3.1.9). Catalysed by enoyl-[acyl-carrier protein] reductase / trans-2-enoyl-CoA reductase (NAD+): AL552_07065, AL552_14395.
(17) Decanoyl-[acp] + Malonyl-[acyl-carrier protein] => 3-Oxododecanoyl-[acp]. Decanoyl-[acp] + Malonyl-[acyl-carrier protein] <=> 3-Oxododecanoyl-[acp] + CO2 + Acyl-carrier protein (R04963, EC 2.3.1.179, 2.3.1.41). Catalysed by 3-oxoacyl-[acyl-carrier-protein] synthase I: AL552_12810, AL552_19550; 3-oxoacyl-[acyl-carrier-protein] synthase II: AL552_12795, AL552_18885.
(18) 3-Oxododecanoyl-[acp] => (3R)-3-Hydroxydodecanoyl-[acyl-carrier protein]. (3R)-3-Hydroxydodecanoyl-[acyl-carrier protein] + NADP+ <=> 3-Oxododecanoyl-[acp] + NADPH + H+ (R04964, EC 1.1.1.100). Catalysed by 3-oxoacyl-[acyl-carrier protein] reductase: fabG, AL552_04960, AL552_12800, AL552_15425.
(19) (3R)-3-Hydroxydodecanoyl-[acyl-carrier protein] => trans-Dodec-2-enoyl-[acp]. (3R)-3-Hydroxydodecanoyl-[acyl-carrier protein] <=> trans-Dodec-2-enoyl-[acp] + H2O (R04965, EC 4.2.1.59). Catalysed by 3-hydroxyacyl-[acyl-carrier protein] dehydratase / trans-2-decenoyl-[acyl-carrier protein] isomerase: AL552_15880; 3-hydroxyacyl-[acyl-carrier-protein] dehydratase: fabZ.
(20) trans-Dodec-2-enoyl-[acp] => Dodecanoyl-[acyl-carrier protein]. Dodecanoyl-[acyl-carrier protein] + NAD+ <=> trans-Dodec-2-enoyl-[acp] + NADH + H+ (R04724, EC 1.3.1.9). Catalysed by enoyl-[acyl-carrier protein] reductase / trans-2-enoyl-CoA reductase (NAD+): AL552_07065, AL552_14395.
(21) Dodecanoyl-[acyl-carrier protein] + Malonyl-[acyl-carrier protein] => 3-Oxotetradecanoyl-[acp]. Dodecanoyl-[acyl-carrier protein] + Malonyl-[acyl-carrier protein] <=> 3-Oxotetradecanoyl-[acp] + CO2 + Acyl-carrier protein (R04726, EC 2.3.1.179, 2.3.1.41). Catalysed by 3-oxoacyl-[acyl-carrier-protein] synthase I: AL552_12810, AL552_19550; 3-oxoacyl-[acyl-carrier-protein] synthase II: AL552_12795, AL552_18885.
(22) 3-Oxotetradecanoyl-[acp] => (3R)-3-Hydroxytetradecanoyl-[acyl-carrier protein]. (3R)-3-Hydroxytetradecanoyl-[acyl-carrier protein] + NADP+ <=> 3-Oxotetradecanoyl-[acp] + NADPH + H+ (R04566, EC 1.1.1.100). Catalysed by 3-oxoacyl-[acyl-carrier protein] reductase: fabG, AL552_04960, AL552_12800, AL552_15425.
(23) (3R)-3-Hydroxytetradecanoyl-[acyl-carrier protein] => trans-Tetradec-2-enoyl-[acp]. (3R)-3-Hydroxytetradecanoyl-[acyl-carrier protein] <=> trans-Tetradec-2-enoyl-[acp] + H2O (R04568, EC 4.2.1.59). Catalysed by 3-hydroxyacyl-[acyl-carrier protein] dehydratase / trans-2-decenoyl-[acyl-carrier protein] isomerase: AL552_15880; 3-hydroxyacyl-[acyl-carrier-protein] dehydratase: fabZ.
(24) trans-Tetradec-2-enoyl-[acp] => Tetradecanoyl-[acp]. Tetradecanoyl-[acp] + NAD+ <=> trans-Tetradec-2-enoyl-[acp] + NADH + H+ (R04966, EC 1.3.1.9). Catalysed by enoyl-[acyl-carrier protein] reductase / trans-2-enoyl-CoA reductase (NAD+): AL552_07065, AL552_14395.
(25) Tetradecanoyl-[acp] + Malonyl-[acyl-carrier protein] => 3-Oxohexadecanoyl-[acp]. Tetradecanoyl-[acp] + Malonyl-[acyl-carrier protein] <=> 3-Oxohexadecanoyl-[acp] + CO2 + Acyl-carrier protein (R04968, EC 2.3.1.179, 2.3.1.41). Catalysed by 3-oxoacyl-[acyl-carrier-protein] synthase I: AL552_12810, AL552_19550; 3-oxoacyl-[acyl-carrier-protein] synthase II: AL552_12795, AL552_18885.
(26) 3-Oxohexadecanoyl-[acp] => (3R)-3-Hydroxypalmitoyl-[acyl-carrier protein]. (3R)-3-Hydroxypalmitoyl-[acyl-carrier protein] + NADP+ <=> 3-Oxohexadecanoyl-[acp] + NADPH + H+ (R04543, EC 1.1.1.100). Catalysed by 3-oxoacyl-[acyl-carrier protein] reductase: fabG, AL552_04960, AL552_12800, AL552_15425.
(27) (3R)-3-Hydroxypalmitoyl-[acyl-carrier protein] => trans-Hexadec-2-enoyl-[acp]. (3R)-3-Hydroxypalmitoyl-[acyl-carrier protein] <=> trans-Hexadec-2-enoyl-[acp] + H2O (R04544, EC 4.2.1.59). Catalysed by 3-hydroxyacyl-[acyl-carrier protein] dehydratase / trans-2-decenoyl-[acyl-carrier protein] isomerase: AL552_15880; 3-hydroxyacyl-[acyl-carrier-protein] dehydratase: fabZ.
(28) trans-Hexadec-2-enoyl-[acp] => Hexadecanoyl-[acp]. Hexadecanoyl-[acp] + NAD+ <=> trans-Hexadec-2-enoyl-[acp] + NADH + H+ (R04969, EC 1.3.1.9). Catalysed by enoyl-[acyl-carrier protein] reductase / trans-2-enoyl-CoA reductase (NAD+): AL552_07065, AL552_14395.

[beta-Oxidation (module M00087, complete in this genome)]
(1) Palmitoyl-CoA => trans-Hexadec-2-enoyl-CoA. Palmitoyl-CoA + FAD <=> trans-Hexadec-2-enoyl-CoA + FADH2 (R01279, EC 1.3.99.-). Catalysed by acyl-CoA dehydrogenase: AL552_14390, fadE (AL552_20020).
(2) trans-Hexadec-2-enoyl-CoA <=> (S)-3-Hydroxyhexadecanoyl-CoA. (S)-3-Hydroxyhexadecanoyl-CoA <=> trans-Hexadec-2-enoyl-CoA + H2O (R04738, EC 4.2.1.17). Catalysed by 3-hydroxyacyl-CoA dehydrogenase / enoyl-CoA hydratase / 3-hydroxybutyryl-CoA epimerase: AL552_19620; 3-hydroxyacyl-CoA dehydrogenase / enoyl-CoA hydratase / 3-hydroxybutyryl-CoA epimerase / enoyl-CoA isomerase: fadB (AL552_24270).
(3) (S)-3-Hydroxyhexadecanoyl-CoA <=> 3-Oxopalmitoyl-CoA. (S)-3-Hydroxyhexadecanoyl-CoA + NAD+ <=> 3-Oxopalmitoyl-CoA + NADH + H+ (R04737, EC 1.1.1.35). Catalysed by 3-hydroxyacyl-CoA dehydrogenase / enoyl-CoA hydratase / 3-hydroxybutyryl-CoA epimerase: AL552_19620; 3-hydroxyacyl-CoA dehydrogenase / enoyl-CoA hydratase / 3-hydroxybutyryl-CoA epimerase / enoyl-CoA isomerase: fadB.
(4) 3-Oxopalmitoyl-CoA <=> Tetradecanoyl-CoA + Acetyl-CoA. Tetradecanoyl-CoA + Acetyl-CoA <=> CoA + 3-Oxopalmitoyl-CoA (R03991, EC 2.3.1.16). Catalysed by acetyl-CoA acyltransferase: fadI (AL552_19625), fadA (AL552_24275).
(5) Tetradecanoyl-CoA => trans-Tetradec-2-enoyl-CoA. Tetradecanoyl-CoA + FAD <=> trans-Tetradec-2-enoyl-CoA + FADH2 (R03990, EC 1.3.99.-). Catalysed by acyl-CoA dehydrogenase: AL552_14390, fadE.
(6) trans-Tetradec-2-enoyl-CoA <=> (S)-3-Hydroxytetradecanoyl-CoA. (S)-3-Hydroxytetradecanoyl-CoA <=> trans-Tetradec-2-enoyl-CoA + H2O (R04740, EC 4.2.1.17). Catalysed by 3-hydroxyacyl-CoA dehydrogenase / enoyl-CoA hydratase / 3-hydroxybutyryl-CoA epimerase: AL552_19620; 3-hydroxyacyl-CoA dehydrogenase / enoyl-CoA hydratase / 3-hydroxybutyryl-CoA epimerase / enoyl-CoA isomerase: fadB.
(7) (S)-3-Hydroxytetradecanoyl-CoA <=> 3-Oxotetradecanoyl-CoA. (S)-3-Hydroxytetradecanoyl-CoA + NAD+ <=> 3-Oxotetradecanoyl-CoA + NADH (R04739, EC 1.1.1.35). Catalysed by 3-hydroxyacyl-CoA dehydrogenase / enoyl-CoA hydratase / 3-hydroxybutyryl-CoA epimerase: AL552_19620; 3-hydroxyacyl-CoA dehydrogenase / enoyl-CoA hydratase / 3-hydroxybutyryl-CoA epimerase / enoyl-CoA isomerase: fadB.
(8) 3-Oxotetradecanoyl-CoA <=> Lauroyl-CoA + Acetyl-CoA. Lauroyl-CoA + Acetyl-CoA <=> CoA + 3-Oxotetradecanoyl-CoA (R03858, EC 2.3.1.16). Catalysed by acetyl-CoA acyltransferase: fadI, fadA.
(9) Lauroyl-CoA => 2-trans-Dodecenoyl-CoA. Lauroyl-CoA + FAD <=> 2-trans-Dodecenoyl-CoA + FADH2 (R03857, EC 1.3.99.-). Catalysed by acyl-CoA dehydrogenase: AL552_14390, fadE.
(10) 2-trans-Dodecenoyl-CoA <=> (S)-3-Hydroxydodecanoyl-CoA. (S)-3-Hydroxydodecanoyl-CoA <=> 2-trans-Dodecenoyl-CoA + H2O (R04170, EC 4.2.1.17). Catalysed by 3-hydroxyacyl-CoA dehydrogenase / enoyl-CoA hydratase / 3-hydroxybutyryl-CoA epimerase: AL552_19620; 3-hydroxyacyl-CoA dehydrogenase / enoyl-CoA hydratase / 3-hydroxybutyryl-CoA epimerase / enoyl-CoA isomerase: fadB.
(11) (S)-3-Hydroxydodecanoyl-CoA <=> 3-Oxododecanoyl-CoA. (S)-3-Hydroxydodecanoyl-CoA + NAD+ <=> 3-Oxododecanoyl-CoA + NADH + H+ (R04741, EC 1.1.1.35). Catalysed by 3-hydroxyacyl-CoA dehydrogenase / enoyl-CoA hydratase / 3-hydroxybutyryl-CoA epimerase: AL552_19620; 3-hydroxyacyl-CoA dehydrogenase / enoyl-CoA hydratase / 3-hydroxybutyryl-CoA epimerase / enoyl-CoA isomerase: fadB.
(12) 3-Oxododecanoyl-CoA <=> Decanoyl-CoA + Acetyl-CoA. Decanoyl-CoA + Acetyl-CoA <=> CoA + 3-Oxododecanoyl-CoA (R04742, EC 2.3.1.16). Catalysed by acetyl-CoA acyltransferase: fadI, fadA.
(13) Decanoyl-CoA => trans-Dec-2-enoyl-CoA. Decanoyl-CoA + FAD <=> trans-Dec-2-enoyl-CoA + FADH2 (R04754, EC 1.3.99.-). Catalysed by acyl-CoA dehydrogenase: AL552_14390, fadE.
(14) trans-Dec-2-enoyl-CoA <=> (S)-Hydroxydecanoyl-CoA. (S)-Hydroxydecanoyl-CoA <=> trans-Dec-2-enoyl-CoA + H2O (R04744, EC 4.2.1.17). Catalysed by 3-hydroxyacyl-CoA dehydrogenase / enoyl-CoA hydratase / 3-hydroxybutyryl-CoA epimerase: AL552_19620; 3-hydroxyacyl-CoA dehydrogenase / enoyl-CoA hydratase / 3-hydroxybutyryl-CoA epimerase / enoyl-CoA isomerase: fadB.
(15) (S)-Hydroxydecanoyl-CoA <=> 3-Oxodecanoyl-CoA. Reaction R04743. No gene is listed for this step.
(16) 3-Oxodecanoyl-CoA <=> Octanoyl-CoA + Acetyl-CoA. Octanoyl-CoA + Acetyl-CoA <=> CoA + 3-Oxodecanoyl-CoA (R03778, EC 2.3.1.16). Catalysed by acetyl-CoA acyltransferase: fadI, fadA.
(17) Octanoyl-CoA => trans-Oct-2-enoyl-CoA. Octanoyl-CoA + FAD <=> trans-Oct-2-enoyl-CoA + FADH2 (R03777, EC 1.3.99.-). Catalysed by acyl-CoA dehydrogenase: AL552_14390, fadE.
(18) trans-Oct-2-enoyl-CoA <=> (S)-3-Hydroxyoctanoyl-CoA. (S)-3-Hydroxyoctanoyl-CoA <=> trans-Oct-2-enoyl-CoA + H2O (R04746, EC 4.2.1.17). Catalysed by 3-hydroxyacyl-CoA dehydrogenase / enoyl-CoA hydratase / 3-hydroxybutyryl-CoA epimerase: AL552_19620; 3-hydroxyacyl-CoA dehydrogenase / enoyl-CoA hydratase / 3-hydroxybutyryl-CoA epimerase / enoyl-CoA isomerase: fadB.
(19) (S)-3-Hydroxyoctanoyl-CoA <=> 3-Oxooctanoyl-CoA. (S)-3-Hydroxyoctanoyl-CoA + NAD+ <=> 3-Oxooctanoyl-CoA + NADH + H+ (R04745, EC 1.1.1.35). Catalysed by 3-hydroxyacyl-CoA dehydrogenase / enoyl-CoA hydratase / 3-hydroxybutyryl-CoA epimerase: AL552_19620; 3-hydroxyacyl-CoA dehydrogenase / enoyl-CoA hydratase / 3-hydroxybutyryl-CoA epimerase / enoyl-CoA isomerase: fadB.
(20) 3-Oxooctanoyl-CoA <=> Hexanoyl-CoA + Acetyl-CoA. Hexanoyl-CoA + Acetyl-CoA <=> CoA + 3-Oxooctanoyl-CoA (R04747, EC 2.3.1.16). Catalysed by acetyl-CoA acyltransferase: fadI, fadA.
(21) Hexanoyl-CoA => trans-Hex-2-enoyl-CoA. Hexanoyl-CoA + FAD <=> trans-Hex-2-enoyl-CoA + FADH2 (R04751, EC 1.3.99.-). Catalysed by acyl-CoA dehydrogenase: AL552_14390, fadE.
(22) trans-Hex-2-enoyl-CoA <=> (S)-Hydroxyhexanoyl-CoA. (S)-Hydroxyhexanoyl-CoA <=> trans-Hex-2-enoyl-CoA + H2O (R04749, EC 4.2.1.17). Catalysed by 3-hydroxyacyl-CoA dehydrogenase / enoyl-CoA hydratase / 3-hydroxybutyryl-CoA epimerase: AL552_19620; 3-hydroxyacyl-CoA dehydrogenase / enoyl-CoA hydratase / 3-hydroxybutyryl-CoA epimerase / enoyl-CoA isomerase: fadB.
(23) (S)-Hydroxyhexanoyl-CoA <=> 3-Oxohexanoyl-CoA. (S)-Hydroxyhexanoyl-CoA + NAD+ <=> 3-Oxohexanoyl-CoA + NADH + H+ (R04748, EC 1.1.1.35). Catalysed by 3-hydroxyacyl-CoA dehydrogenase / enoyl-CoA hydratase / 3-hydroxybutyryl-CoA epimerase: AL552_19620; 3-hydroxyacyl-CoA dehydrogenase / enoyl-CoA hydratase / 3-hydroxybutyryl-CoA epimerase / enoyl-CoA isomerase: fadB.
(24) 3-Oxohexanoyl-CoA <=> Butanoyl-CoA + Acetyl-CoA. Acetyl-CoA + Butanoyl-CoA <=> CoA + 3-Oxohexanoyl-CoA (R01177, EC 2.3.1.16, 2.3.1.9). Catalysed by acetyl-CoA C-acetyltransferase: AL552_00090, AL552_05395, AL552_05995; acetyl-CoA acyltransferase: fadI, fadA.
(25) Butanoyl-CoA <=> Crotonoyl-CoA. Butanoyl-CoA + FAD <=> FADH2 + Crotonoyl-CoA (R01175, EC 1.3.99.-). Catalysed by acyl-CoA dehydrogenase: AL552_14390, fadE.
(26) Crotonoyl-CoA <=> (S)-3-Hydroxybutanoyl-CoA. (S)-3-Hydroxybutanoyl-CoA <=> Crotonoyl-CoA + H2O (R03026, EC 4.2.1.17). Catalysed by 3-hydroxyacyl-CoA dehydrogenase / enoyl-CoA hydratase / 3-hydroxybutyryl-CoA epimerase: AL552_19620; 3-hydroxyacyl-CoA dehydrogenase / enoyl-CoA hydratase / 3-hydroxybutyryl-CoA epimerase / enoyl-CoA isomerase: fadB.
(27) (S)-3-Hydroxybutanoyl-CoA <=> Acetoacetyl-CoA. (S)-3-Hydroxybutanoyl-CoA + NAD+ <=> Acetoacetyl-CoA + NADH + H+ (R01975, EC 1.1.1.35). Catalysed by 3-hydroxyacyl-CoA dehydrogenase / enoyl-CoA hydratase / 3-hydroxybutyryl-CoA epimerase: AL552_19620; 3-hydroxyacyl-CoA dehydrogenase / enoyl-CoA hydratase / 3-hydroxybutyryl-CoA epimerase / enoyl-CoA isomerase: fadB.
(28) Acetoacetyl-CoA <=> Acetyl-CoA. 2 Acetyl-CoA <=> CoA + Acetoacetyl-CoA (R00238, EC 2.3.1.16, 2.3.1.9). Catalysed by acetyl-CoA C-acetyltransferase: AL552_00090, AL552_05395, AL552_05995; acetyl-CoA acyltransferase: fadI, fadA.

[Fatty acid biosynthesis, initiation (module M00082, complete in this genome)]
(1) Acetyl-CoA => Malonyl-CoA. ATP + Acetyl-CoA + HCO3- <=> ADP + Orthophosphate + Malonyl-CoA (R00742, EC 6.4.1.2). Catalysed by acetyl-CoA carboxylase, biotin carboxylase subunit: accC (AL552_23270); acetyl-CoA carboxylase carboxyl transferase subunit alpha: AL552_20100; acetyl-CoA carboxylase carboxyl transferase subunit beta: AL552_19520; acetyl-CoA carboxylase biotin carboxyl carrier protein: AL552_23265.
(2) Malonyl-CoA => Malonyl-[acyl-carrier protein]. Malonyl-CoA + Acyl-carrier protein <=> CoA + Malonyl-[acyl-carrier protein] (R01626, EC 2.3.1.39). Catalysed by [acyl-carrier-protein] S-malonyltransferase: fabD (AL552_18900).
(3) From the substrate of step 1: Acetyl-CoA => Acetyl-[acyl-carrier protein]. Reaction R01624. No gene is listed for this step.
(4) Acetyl-[acyl-carrier protein] + Malonyl-[acyl-carrier protein] => Acetoacetyl-[acp]. Reaction R04355 (AL552_12810, AL552_19550, AL552_12795, AL552_18885), as in step 1 of module M00083.
Alternative to steps 3-4: Acetyl-CoA + Malonyl-[acyl-carrier protein] => Acetoacetyl-[acp]. Acetyl-CoA + Malonyl-[acyl-carrier protein] <=> Acetoacetyl-[acp] + CoA + CO2 (R10707, EC 2.3.1.180). Catalysed by 3-oxoacyl-[acyl-carrier-protein] synthase III: AL552_07490, AL552_18905, AL552_20235.

[Further reactions]
Hexadecanoic acid => Palmitoyl-CoA. ATP + Hexadecanoic acid + CoA <=> AMP + Palmitoyl-CoA + Diphosphate (R01280, EC 6.2.1.3). Catalysed by long-chain-fatty-acid---CoA ligase: AL552_05835, AL552_18490, AL552_20760.
Hexadecanoyl-[acp] => 3-Oxostearoyl-[acp]. Hexadecanoyl-[acp] + Malonyl-[acyl-carrier protein] <=> 3-Oxostearoyl-[acp] + Acyl-carrier protein + CO2 (R07762, EC 2.3.1.179, 2.3.1.41). Catalysed by 3-oxoacyl-[acyl-carrier-protein] synthase I: AL552_12810, AL552_19550; 3-oxoacyl-[acyl-carrier-protein] synthase II: AL552_12795, AL552_18885.
3-Oxostearoyl-[acp] => (3R)-3-Hydroxyoctadecanoyl-[acyl-carrier protein]. 3-Oxostearoyl-[acp] + NADPH + H+ <=> (3R)-3-Hydroxyoctadecanoyl-[acyl-carrier protein] + NADP+ (R07763, EC 1.1.1.100). Catalysed by 3-oxoacyl-[acyl-carrier protein] reductase: fabG, AL552_04960, AL552_12800, AL552_15425.
(3R)-3-Hydroxyoctadecanoyl-[acyl-carrier protein] => (2E)-Octadecenoyl-[acp]. (3R)-3-Hydroxyoctadecanoyl-[acyl-carrier protein] <=> (2E)-Octadecenoyl-[acp] + H2O (R07764, EC 2.3.1.-, 4.2.1.-). Catalysed by 3-hydroxyacyl-[acyl-carrier-protein] dehydratase: fabZ.
Links Stearoyl-CoA and Oleoyl-CoA. Stearoyl-CoA + 2 Ferrocytochrome b5 + Oxygen + 2 H+ <=> Oleoyl-CoA + 2 Ferricytochrome b5 + 2 H2O (R02222, EC 1.14.19.1). Catalysed by stearoyl-CoA desaturase (Delta-9 desaturase): AL552_06420.

[Modules complete in this genome]
beta-Oxidation, acyl-CoA synthesis (M00086)
Fatty acid biosynthesis, initiation (M00082)
Fatty acid biosynthesis, elongation (M00083)
beta-Oxidation (M00087)
